Path2Models BMID000000141618: Biosynthesis of siderophore group nonribosomal peptides
Organism: Nocardioides sp. (strain BAA-499 / JS614)
1 reaction and 2 genes.
The model assigns no subsystems; reactions are grouped by the KEGG pathway of their KEGG reaction, so a group may be only a fragment of its pathway. Arrows are two-way because the pipeline did not curate directions.

1. chorismate hydroxymutase, EC 5.4.4.2, 5.4.99.6
   chorismate(2-) ⇌ isochorismate(2-)  (intracellular)
   Genes: Noca_0516 or MetaCyc_GH4V_527_MONOMER
   KEGG R01717

Genes: Noca_0516, MetaCyc_GH4V_527_MONOMER